One subsystem of combined_model (LewisLabUCSD/celegans_reconciliation), a genome-scale metabolic model of an organism or community that the file does not name: 442 reactions and 16 genes (part 2 of 2).

227. ATP and dCDP transport
   ATP [mitochondrion] + dCDP [cytosol] -> ATP [cytosol] + dCDP [mitochondrion]
   Genes: ND

228. dTTP and dCDP transport
   dTTP [cytosol] + dCDP [mitochondrion] -> dCDP [cytosol] + dTTP [mitochondrion]
   Genes: ND

229. dUDP and dCDP transport
   dCDP [cytosol] + dUDP [mitochondrion] -> dUDP [cytosol] + dCDP [mitochondrion]
   Genes: ND

230. dUTP and dCDP transport
   dUTP [cytosol] + dCDP [mitochondrion] -> dCDP [cytosol] + dUTP [mitochondrion]
   Genes: ND

231. dGDP and dCDP transport
   dCDP [cytosol] + dGDP [mitochondrion] -> dGDP [cytosol] + dCDP [mitochondrion]
   Genes: ND

232. dGTP and dCDP transport
   dGTP [cytosol] + dCDP [mitochondrion] -> dCDP [cytosol] + dGTP [mitochondrion]
   Genes: ND

233. ADP and dCDP transport
   ADP [mitochondrion] + dCDP [cytosol] -> ADP [cytosol] + dCDP [mitochondrion]
   Genes: ND

234. dUDP and dCDP transport
   dUDP [cytosol] + dCDP [mitochondrion] -> dCDP [cytosol] + dUDP [mitochondrion]
   Genes: ND

235. dUDP and dGDP transport
   dGDP [cytosol] + dUDP [mitochondrion] -> dUDP [cytosol] + dGDP [mitochondrion]
   Genes: ND

236. dGDP and dATP transport
   dATP [cytosol] + dGDP [mitochondrion] -> dGDP [cytosol] + dATP [mitochondrion]
   Genes: ND

237. dGDP and ATP transport
   ATP [mitochondrion] + dGDP [cytosol] -> ATP [cytosol] + dGDP [mitochondrion]
   Genes: ND

238. dGDP and dGTP transport
   dGTP [cytosol] + dGDP [mitochondrion] -> dGDP [cytosol] + dGTP [mitochondrion]
   Genes: ND

239. dTDP and dGDP transport
   dGDP [cytosol] + dTDP [mitochondrion] -> dTDP [cytosol] + dGDP [mitochondrion]
   Genes: ND

240. dGDP and dCTP transport
   dCTP [cytosol] + dGDP [mitochondrion] -> dGDP [cytosol] + dCTP [mitochondrion]
   Genes: ND

241. dUTP and dGDP transport
   dUTP [cytosol] + dGDP [mitochondrion] -> dGDP [cytosol] + dUTP [mitochondrion]
   Genes: ND

242. dUDP and dGDP transport
   dUDP [cytosol] + dGDP [mitochondrion] -> dGDP [cytosol] + dUDP [mitochondrion]
   Genes: ND

243. dUDP and dGTP transport
   dGTP [cytosol] + dUDP [mitochondrion] -> dUDP [cytosol] + dGTP [mitochondrion]
   Genes: ND

244. dUDP and ADP transport
   ADP [mitochondrion] + dUDP [cytosol] -> ADP [cytosol] + dUDP [mitochondrion]
   Genes: ND

245. dUDP and dUTP transport
   dUTP [cytosol] + dUDP [mitochondrion] -> dUDP [cytosol] + dUTP [mitochondrion]
   Genes: ND

246. dUDP and ATP transport
   ATP [mitochondrion] + dUDP [cytosol] -> ATP [cytosol] + dUDP [mitochondrion]
   Genes: ND

247. dUDP and dCTP transport
   dCTP [cytosol] + dUDP [mitochondrion] -> dUDP [cytosol] + dCTP [mitochondrion]
   Genes: ND

248. dTTP and dUDP transport
   dTTP [cytosol] + dUDP [mitochondrion] -> dUDP [cytosol] + dTTP [mitochondrion]
   Genes: ND

249. dTDP and dGDP transport
   dTDP [cytosol] + dGDP [mitochondrion] -> dGDP [cytosol] + dTDP [mitochondrion]
   Genes: ND

250. dTDP and dUTP transport
   dUTP [cytosol] + dTDP [mitochondrion] -> dTDP [cytosol] + dUTP [mitochondrion]
   Genes: ND

251. dTDP and ADP transport
   ADP [mitochondrion] + dTDP [cytosol] -> ADP [cytosol] + dTDP [mitochondrion]
   Genes: ND

252. dTDP and dTTP transport
   dTTP [cytosol] + dTDP [mitochondrion] -> dTDP [cytosol] + dTTP [mitochondrion]
   Genes: ND

253. dTDP and dCDP transport
   dTDP [cytosol] + dCDP [mitochondrion] -> dCDP [cytosol] + dTDP [mitochondrion]
   Genes: ND

254. dTDP and dGTP transport
   dGTP [cytosol] + dTDP [mitochondrion] -> dTDP [cytosol] + dGTP [mitochondrion]
   Genes: ND

255. dATP and dCDP transport
   dATP [cytosol] + dCDP [mitochondrion] -> dCDP [cytosol] + dATP [mitochondrion]
   Genes: ND

256. dCDP and dCTP transport
   dCTP [cytosol] + dCDP [mitochondrion] -> dCDP [cytosol] + dCTP [mitochondrion]
   Genes: ND

257. dTTP and ATP transport
   ATP [mitochondrion] + dTTP [cytosol] -> ATP [cytosol] + dTTP [mitochondrion]
   Genes: ND

258. Sucrose transport
   Sucrose [extracellular space] -> Sucrose [cytosol]
   Genes: ND

259. NMN transport
   NMN [extracellular space] -> NMN [cytosol]
   Genes: ND

260. NMN transport
   NMN [cytosol] <-> NMN [mitochondrion]
   Genes: ND

261. Superoxide anion transport
   Superoxide anion [cytosol] <-> Superoxide anion [mitochondrion]
   Genes: ND

262. Inosine transport
   Inosine [extracellular space] <-> Inosine [cytosol]
   Genes: ND

263. Inosine transport
   Inosine [cytosol] <-> Inosine [mitochondrion]
   Genes: ND

264. globoside  transport
   globoside [cytosol] <-> globoside [extracellular space]
   Genes: ND

265. 5-Hydroxy-L-tryptophan transport
   2 ATP [cytosol] + 2 H2O [cytosol] + 3 5-Hydroxy-L-tryptophan [cytosol] -> 2 ADP [cytosol] + 2 H+ [cytosol] + 2 Phosphate [cytosol] + 3 5-Hydroxy-L-tryptophan [extracellular space]
   Genes: ND

266. Nicotinamide transport
   Nicotinamide [extracellular space] -> Nicotinamide [cytosol]
   Genes: ND

267. dUTP and ATP transport
   ATP [mitochondrion] + dUTP [cytosol] -> ATP [cytosol] + dUTP [mitochondrion]
   Genes: ND

268. pentaglutamyl folate (THF) transport
   pentaglutamyl folate (THF) [mitochondrion] -> pentaglutamyl folate (THF) [cytosol]
   Genes: ND

269. Maltose transport
   Maltose [extracellular space] <-> Maltose [cytosol]
   Genes: ND

270. L-Arginine transport
   L-Arginine [extracellular space] <-> L-Arginine [cytosol]
   Genes: ND

271. L-Arginine transport
   L-Arginine [cytosol] <-> L-Arginine [mitochondrion]
   Genes: ND

272. D-Galactose transport
   D-Galactose [extracellular space] <-> D-Galactose [cytosol]
   Genes: ND

273. Glycolaldehyde transport
   Glycolaldehyde [extracellular space] <-> Glycolaldehyde [cytosol]
   Genes: ND

274. Glycolaldehyde transport
   Glycolaldehyde [cytosol] <-> Glycolaldehyde [mitochondrion]
   Genes: ND

275. D-Glucosamine 6-phosphate transport
   D-Glucosamine 6-phosphate [extracellular space] <-> D-Glucosamine 6-phosphate [cytosol]
   Genes: ND

276. Cytidine transport
   Cytidine [extracellular space] <-> Cytidine [cytosol]
   Genes: ND

277. Cytidine transport
   Cytidine [cytosol] <-> Cytidine [mitochondrion]
   Genes: ND

278. Norepinephrine transport
   Norepinephrine [extracellular space] <-> Norepinephrine [cytosol]
   Genes: ND

279. Deoxyguanosine transport
   Deoxyguanosine [extracellular space] <-> Deoxyguanosine [cytosol]
   Genes: ND

280. Deoxyguanosine transport
   Deoxyguanosine [cytosol] <-> Deoxyguanosine [mitochondrion]
   Genes: ND

281. L-Aspartate transport
   L-Aspartate [extracellular space] <-> L-Aspartate [cytosol]
   Genes: ND

282. L-Aspartate transport
   L-Aspartate [cytosol] <-> L-Aspartate [mitochondrion]
   Genes: ND

283. L-Aspartate and 3-Sulfino-L-alanine transport
   L-Aspartate [cytosol] + 3-Sulfino-L-alanine [mitochondrion] <-> L-Aspartate [mitochondrion] + 3-Sulfino-L-alanine [cytosol]
   Genes: ND

284. Sodium and Selenate transport
   3 Sodium [extracellular space] + Selenate [extracellular space] <-> Selenate [cytosol] + 3 Sodium [cytosol]
   Genes: ND

285. Thymidine transport
   Thymidine [extracellular space] -> Thymidine [cytosol]
   Genes: ND

286. Thymidine transport
   Thymidine [cytosol] <-> Thymidine [mitochondrion]
   Genes: ND

287. tetradecanoate (n-C14:0) transport
   tetradecanoate (n-C14:0) [extracellular space] -> tetradecanoate (n-C14:0) [cytosol]
   Genes: ND

288. L-Alanine transport
   L-Alanine [extracellular space] <-> L-Alanine [cytosol]
   Genes: ND

289. alanine transport into mitochondria
   L-Alanine [cytosol] -> L-Alanine [mitochondrion]
   Genes: ND

290. D-Mannose transport
   D-Mannose [extracellular space] <-> D-Mannose [cytosol]
   Genes: ND

291. Phosphate transport
   Phosphate [cytosol] <-> Phosphate [mitochondrion]
   Genes: ND

292. L-Tyrosine transport
   L-Tyrosine [extracellular space] <-> L-Tyrosine [cytosol]
   Genes: ND

293. L-Tyrosine transport
   L-Tyrosine [cytosol] <-> L-Tyrosine [mitochondrion]
   Genes: ND

294. 2-Hydroxybutyrate transport
   2-Hydroxybutyrate [extracellular space] <-> 2-Hydroxybutyrate [cytosol]
   Genes: ND

295. Indole-3-acetate transport
   Indole-3-acetate [cytosol] <-> Indole-3-acetate [mitochondrion]
   Genes: ND

296. Indole-3-acetaldehyde transport
   Indole-3-acetaldehyde [cytosol] <-> Indole-3-acetaldehyde [mitochondrion]
   Genes: ND

297. 5,10-Methylenetetrahydrofolate transport
   5,10-Methylenetetrahydrofolate [cytosol] <-> 5,10-Methylenetetrahydrofolate [mitochondrion]
   Genes: ND

298. Thiocyanate transport
   Thiocyanate [mitochondrion] -> Thiocyanate [cytosol]
   Genes: ND

299. Thiocyanate transport
   Thiocyanate [cytosol] -> Thiocyanate [extracellular space]
   Genes: ND

300. ADP and dCTP transport
   ADP [mitochondrion] + dCTP [cytosol] -> ADP [cytosol] + dCTP [mitochondrion]
   Genes: ND

301. L-Cysteine transport
   L-Cysteine [extracellular space] <-> L-Cysteine [cytosol]
   Genes: ND

302. cysteine transport to mitochondria
   L-Cysteine [cytosol] -> L-Cysteine [mitochondrion]
   Genes: ND

303. Deoxyadenosine transport
   Deoxyadenosine [extracellular space] <-> Deoxyadenosine [cytosol]
   Genes: ND

304. ADPribose transport
   ADPribose [extracellular space] -> ADPribose [cytosol]
   Genes: ND

305. ATP and dCTP transport
   ATP [mitochondrion] + dCTP [cytosol] -> ATP [cytosol] + dCTP [mitochondrion]
   Genes: ND

306. Peptidyl-L-lysine transport
   Peptidyl-L-lysine [extracellular space] <-> Peptidyl-L-lysine [cytosol]
   Genes: ND

307. Histone-L-Lysine transport
   Histone-L-Lysine [extracellular space] <-> Histone-L-Lysine [cytosol]
   Genes: ND

308. S-Adenosyl-L-homocysteine transport
   S-Adenosyl-L-homocysteine [cytosol] <-> S-Adenosyl-L-homocysteine [mitochondrion]
   Genes: ND

309. O-Acetylcarnitine and L-Carnitine transport
   L-Carnitine [mitochondrion] + O-Acetylcarnitine [cytosol] -> L-Carnitine [cytosol] + O-Acetylcarnitine [mitochondrion]
   Genes: ND

310. (S)-3-Methyl-2-oxopentanoate transport
   (S)-3-Methyl-2-oxopentanoate [cytosol] <-> (S)-3-Methyl-2-oxopentanoate [mitochondrion]
   Genes: ND

311. Ceramide 1-phosphate transport
   ceramide 1-phosphate [cytosol] <-> ceramide 1-phosphate [extracellular space]
   Genes: ND

312. Histamine transport
   Histamine [extracellular space] <-> Histamine [cytosol]
   Genes: ND

313. 3alpha,7alpha,12alpha-Trihydroxy-5beta-cholestanoate transport
   3alpha,7alpha,12alpha-Trihydroxy-5beta-cholestanoate [mitochondrion] <-> 3alpha,7alpha,12alpha-Trihydroxy-5beta-cholestanoate [cytosol]
   Genes: ND

314. D-Xylose transport
   D-Xylose [extracellular space] <-> D-Xylose [cytosol]
   Genes: ND

315. Taurine and Sodium transport
   2 Sodium [extracellular space] + Taurine [extracellular space] <-> Taurine [cytosol] + 2 Sodium [cytosol]
   Genes: ND

316. 3-Methylimidazoleacetic acid transport
   3-Methylimidazoleacetic acid [cytosol] <-> 3-Methylimidazoleacetic acid [extracellular space]
   Genes: ND

317. Serotonin transport
   Serotonin [extracellular space] <-> Serotonin [cytosol]
   Genes: ND

318. Oxidized glutathione transport
   Oxidized glutathione [extracellular space] -> Oxidized glutathione [cytosol]
   Genes: ND

319. S-Adenosyl-L-methionine transport
   S-Adenosyl-L-methionine [extracellular space] -> S-Adenosyl-L-methionine [cytosol]
   Genes: ND

320. S-Adenosyl-L-methionine transport
   S-Adenosyl-L-methionine [cytosol] <-> S-Adenosyl-L-methionine [mitochondrion]
   Genes: ND

321. Adenosine transport
   Adenosine [extracellular space] <-> Adenosine [cytosol]
   Genes: ND

322. Adenosine transport
   Adenosine [cytosol] <-> Adenosine [mitochondrion]
   Genes: ND

323. Pyruvate transport
   Pyruvate [extracellular space] <-> Pyruvate [cytosol]
   Genes: ND

324. Pyruvate transport
   Pyruvate [cytosol] <-> Pyruvate [mitochondrion]
   Genes: ND

325. Guanosine transport
   Guanosine [extracellular space] <-> Guanosine [cytosol]
   Genes: ND

326. Guanosine transport
   Guanosine [cytosol] <-> Guanosine [mitochondrion]
   Genes: ND

327. 7-alpha,27-Dihydroxycholesterol transport
   7-alpha,27-Dihydroxycholesterol [cytosol] <-> 7-alpha,27-Dihydroxycholesterol [extracellular space]
   Genes: ND

328. Adenine transport
   Adenine [extracellular space] <-> Adenine [cytosol]
   Genes: ND

329. Adenine transport
   Adenine [cytosol] <-> Adenine [mitochondrion]
   Genes: ND

330. 1-Methylnicotinamide transport
   ATP [cytosol] + H2O [cytosol] + 1-Methylnicotinamide [cytosol] -> ADP [cytosol] + H+ [cytosol] + Phosphate [cytosol] + 1-Methylnicotinamide [extracellular space]
   Genes: ND

331. Vaccenic acid transport
   Vaccenic acid [extracellular space] <-> Vaccenic acid [cytosol]
   Genes: ND

332. 3,4-Dihydroxyphenylethyleneglycol transport
   3,4-Dihydroxyphenylethyleneglycol [cytosol] <-> 3,4-Dihydroxyphenylethyleneglycol [extracellular space]
   Genes: ND

333. Deoxyuridine transport
   Deoxyuridine [extracellular space] <-> Deoxyuridine [cytosol]
   Genes: ND

334. Formaldehyde transport
   Formaldehyde [mitochondrion] <-> Formaldehyde [cytosol]
   Genes: ND

335. Acetoacetate transport
   Acetoacetate [extracellular space] <-> Acetoacetate [cytosol]
   Genes: ND

336. Acetoacetate transport
   Acetoacetate [cytosol] <-> Acetoacetate [mitochondrion]
   Genes: ND

337. L-Asparagine transport
   L-Asparagine [extracellular space] <-> L-Asparagine [cytosol]
   Genes: ND

338. L-Asparagine transport
   L-Asparagine [cytosol] <-> L-Asparagine [mitochondrion]
   Genes: ND

339. L-Threonine transport
   L-Threonine [extracellular space] <-> L-Threonine [cytosol]
   Genes: ND

340. L-Threonine transport
   L-Threonine [cytosol] <-> L-Threonine [mitochondrion]
   Genes: ND

341. Spermine transport
   Spermine [extracellular space] -> Spermine [cytosol]
   Genes: ND

342. Glyoxylate transport
   Glyoxylate [cytosol] <-> Glyoxylate [mitochondrion]
   Genes: ND

343. taurocholic acid transport
   taurocholic acid [extracellular space] <-> taurocholic acid [cytosol]
   Genes: ND

344. D-Alanine transport
   D-Alanine [extracellular space] <-> D-Alanine [cytosol]
   Genes: ND

345. D-Ribose transport
   D-Ribose [extracellular space] <-> D-Ribose [cytosol]
   Genes: ND

346. D-Erythrose 4-phosphate transport
   D-Erythrose 4-phosphate [cytosol] <-> D-Erythrose 4-phosphate [mitochondrion]
   Genes: ND

347. CMP transport
   CMP [cytosol] <-> CMP [mitochondrion]
   Genes: ND

348. Oxaloacetate transport
   Oxaloacetate [cytosol] <-> Oxaloacetate [mitochondrion]
   Genes: ND

349. Dihydroneopterin transport
   Dihydroneopterin [cytosol] <-> Dihydroneopterin [mitochondrion]
   Genes: ND

350. 4-Hydroxy-2-oxoglutarate transport
   4-Hydroxy-2-oxoglutarate [cytosol] <-> 4-Hydroxy-2-oxoglutarate [mitochondrion]
   Genes: ND

351. Dopamine transport
   Dopamine [extracellular space] <-> Dopamine [cytosol]
   Genes: ND

352. retinoyl glucuronide transport
   retinoyl glucuronide [cytosol] -> retinoyl glucuronide [extracellular space]
   Genes: ND

353. arachidonic acid transport
   arachidonic acid [extracellular space] <-> arachidonic acid [cytosol]
   Genes: ND

354. Uridine transport
   Uridine [extracellular space] <-> Uridine [cytosol]
   Genes: ND

355. Uridine transport
   Uridine [cytosol] <-> Uridine [mitochondrion]
   Genes: ND

356. Pyridoxal transport
   Pyridoxal [extracellular space] <-> Pyridoxal [cytosol]
   Genes: ND

357. Sphingosine 1-phosphate transport
   Sphingosine 1-phosphate [cytosol] <-> Sphingosine 1-phosphate [extracellular space]
   Genes: ND

358. L-Arabinose transport
   L-Arabinose [extracellular space] <-> L-Arabinose [cytosol]
   Genes: ND

359. L-Leucine transport
   L-Leucine [extracellular space] <-> L-Leucine [cytosol]
   Genes: ND

360. L-Leucine transport
   L-Leucine [cytosol] <-> L-Leucine [mitochondrion]
   Genes: ND

361. 5-Methyltetrahydrofolate transport
   5-Methyltetrahydrofolate [extracellular space] <-> 5-Methyltetrahydrofolate [cytosol]
   Genes: ND

362. 5-Methyltetrahydrofolate transport
   5-Methyltetrahydrofolate [cytosol] <-> 5-Methyltetrahydrofolate [mitochondrion]
   Genes: ND

363. trans-4-Hydroxy-L-proline transport
   trans-4-Hydroxy-L-proline [cytosol] <-> trans-4-Hydroxy-L-proline [mitochondrion]
   Genes: ND

364. Spermidine transport
   Spermidine [extracellular space] -> Spermidine [cytosol]
   Genes: ND

365. Dihydroxyacetone phosphate transport
   Dihydroxyacetone phosphate [mitochondrion] -> Dihydroxyacetone phosphate [cytosol]
   Genes: ND

366. L-Arabinitol transport
   L-Arabinitol [extracellular space] <-> L-Arabinitol [cytosol]
   Genes: ND

367. 4-Methyl-2-oxopentanoate transport
   4-Methyl-2-oxopentanoate [cytosol] -> 4-Methyl-2-oxopentanoate [mitochondrion]
   Genes: ND

368. heptaglutamyl folate (THF) transport
   heptaglutamyl folate (THF) [mitochondrion] -> heptaglutamyl folate (THF) [cytosol]
   Genes: ND

369. Protoheme transport
   Protoheme [mitochondrion] <-> Protoheme [cytosol]
   Genes: ND

370. L-3-Amino-isobutanoate transport
   L-3-Amino-isobutanoate [mitochondrion] -> L-3-Amino-isobutanoate [cytosol]
   Genes: ND

371. L-3-Amino-isobutanoate transport
   L-3-Amino-isobutanoate [cytosol] -> L-3-Amino-isobutanoate [extracellular space]
   Genes: ND

372. cAMP transport
   ATP [cytosol] + H2O [cytosol] + cAMP [cytosol] -> ADP [cytosol] + H+ [cytosol] + Phosphate [cytosol] + cAMP [extracellular space]
   Genes: ND

373. Deoxyribose transport
   Deoxyribose [extracellular space] <-> Deoxyribose [cytosol]
   Genes: ND

374. Coenzyme A transport
   CoA [cytosol] <-> CoA [mitochondrion]
   Genes: ND

375. Acetylcholine transport
   2 ATP [cytosol] + 2 H2O [cytosol] + 3 Acetylcholine [cytosol] -> 2 ADP [cytosol] + 2 H+ [cytosol] + 2 Phosphate [cytosol] + 3 Acetylcholine [extracellular space]
   Genes: ND

376. sphingosylphosphorylcholine  transport
   sphingosylphosphorylcholine [cytosol] <-> sphingosylphosphorylcholine [extracellular space]
   Genes: ND

377. Superoxide anion transport
   Superoxide anion [cytosol] <-> Superoxide anion [extracellular space]
   Genes: ND

378. H2O transport
   H2O [extracellular space] <-> H2O [cytosol]
   Genes: ND

379. Acetate transport
   Acetate [extracellular space] <-> Acetate [cytosol]
   Genes: ND

380. Acetate transport
   Acetate [cytosol] <-> Acetate [mitochondrion]
   Genes: ND

381. CO2 transport
   CO2 [extracellular space] <-> CO2 [cytosol]
   Genes: ND

382. myo-Inositol transport
   myo-Inositol [extracellular space] <-> myo-Inositol [cytosol]
   Genes: ND

383. L-Ascorbate transport
   L-Ascorbate [extracellular space] <-> L-Ascorbate [cytosol]
   Genes: ND

384. beta-Alanine transport
   ATP [cytosol] + H2O [cytosol] + 3 beta-Alanine [cytosol] -> ADP [cytosol] + H+ [cytosol] + Phosphate [cytosol] + 3 beta-Alanine [extracellular space]
   Genes: ND

385. Phosphatidylserine (bacteria) transport
   ATP [cytosol] + H2O [cytosol] + Phosphatidylserine (bacteria) [extracellular space] -> ADP [cytosol] + H+ [cytosol] + Phosphate [cytosol] + Phosphatidylserine (bacteria) [cytosol]
   Genes: ND

386. Phosphatidylserine (bacteria) transport
   ATP [cytosol] + H2O [cytosol] + Phosphatidylserine (bacteria) [cytosol] -> ADP [cytosol] + H+ [cytosol] + Phosphate [cytosol] + Phosphatidylserine (bacteria) [mitochondrion]
   Genes: ND

387. Phosphatidylserine (bacteria) transport
   Phosphatidylserine (bacteria) [cytosol] <-> Phosphatidylserine (bacteria) [mitochondrion]
   Genes: ND

388. Phosphatidylserine transport
   ATP [cytosol] + H2O [cytosol] + Phosphatidylserine [extracellular space] -> ADP [cytosol] + H+ [cytosol] + Phosphate [cytosol] + Phosphatidylserine [cytosol]
   Genes: ND

389. Phosphatidylserine transport
   ATP [cytosol] + H2O [cytosol] + Phosphatidylserine [cytosol] -> ADP [cytosol] + H+ [cytosol] + Phosphate [cytosol] + Phosphatidylserine [mitochondrion]
   Genes: ND

390. Phosphatidylserine transport
   Phosphatidylserine [cytosol] <-> Phosphatidylserine [mitochondrion]
   Genes: ND

391. 27-Hydroxycholesterol transport
   27-Hydroxycholesterol [cytosol] <-> 27-Hydroxycholesterol [mitochondrion]
   Genes: ND

392. 7alpha,12alpha-Dihydroxycholest-4-en-3-one transport
   7alpha,12alpha-Dihydroxycholest-4-en-3-one [mitochondrion] <-> 7alpha,12alpha-Dihydroxycholest-4-en-3-one [cytosol]
   Genes: ND

393. 4-Hydroxybenzoate transport
   4-Hydroxybenzoate [cytosol] <-> 4-Hydroxybenzoate [mitochondrion]
   Genes: ND

394. Ammonium transport
   Ammonium [cytosol] <-> Ammonium [mitochondrion]
   Genes: ND

395. 3-(4-Hydroxyphenyl)pyruvate transport
   3-(4-Hydroxyphenyl)pyruvate [cytosol] <-> 3-(4-Hydroxyphenyl)pyruvate [mitochondrion]
   Genes: ND

396. 3-Methyl-2-oxobutanoate transport
   3-Methyl-2-oxobutanoate [cytosol] <-> 3-Methyl-2-oxobutanoate [mitochondrion]
   Genes: ND

397. Pantetheine 4'-phosphate transport
   Pantetheine 4-phosphate [cytosol] <-> Pantetheine 4-phosphate [mitochondrion]
   Genes: ND

398. androsterone glucuronide transport
   ATP [cytosol] + H2O [cytosol] + androsterone glucuronide [cytosol] -> ADP [cytosol] + H+ [cytosol] + Phosphate [cytosol] + androsterone glucuronide [extracellular space]
   Genes: ND

399. Adenosine 3',5'-bisphosphate transport
   Adenosine 3,5-bisphosphate [extracellular space] <-> Adenosine 3,5-bisphosphate [cytosol]
   Genes: ND

400. Adenosine 3',5'-bisphosphate transport
   Adenosine 3,5-bisphosphate [cytosol] <-> Adenosine 3,5-bisphosphate [mitochondrion]
   Genes: ND

401. Mixed transport
   ATP [cytosol] + H2O [cytosol] -> ADP [cytosol] + Phosphate [cytosol] + H+ [extracellular space]
   Genes: ND

402. Melibiose transport
   Melibiose [extracellular space] -> Melibiose [cytosol]
   Genes: ND

403. L-Serine transport
   L-Serine [extracellular space] <-> L-Serine [cytosol]
   Genes: ND

404. L-Serine transport
   L-Serine [cytosol] <-> L-Serine [mitochondrion]
   Genes: ND

405. Methylglyoxal transport
   Methylglyoxal [cytosol] -> Methylglyoxal [extracellular space]
   Genes: ND

406. Sodium transport
   Sodium [extracellular space] <-> Sodium [cytosol]
   Genes: ND

407. Quinolinate transport
   Quinolinate [cytosol] <-> Quinolinate [mitochondrion]
   Genes: ND

408. L-Tryptophan transport
   L-Tryptophan [extracellular space] <-> L-Tryptophan [cytosol]
   Genes: ND

409. L-Tryptophan transport
   L-Tryptophan [cytosol] <-> L-Tryptophan [mitochondrion]
   Genes: ND

410. Hypoxanthine transport
   Hypoxanthine [extracellular space] <-> Hypoxanthine [cytosol]
   Genes: ND

411. Phosphatidylcholine transport
   ATP [cytosol] + H2O [cytosol] + Phosphatidylcholine [mitochondrion] -> ADP [cytosol] + H+ [cytosol] + Phosphate [cytosol] + Phosphatidylcholine [cytosol]
   Genes: ND

412. Phosphatidylcholine transport
   ATP [cytosol] + H2O [cytosol] + Phosphatidylcholine [cytosol] <-> ADP [cytosol] + H+ [cytosol] + Phosphate [cytosol] + Phosphatidylcholine [extracellular space]
   Genes: ND

413. 4-Aminobutanoate transport
   4-Aminobutanoate [extracellular space] <-> 4-Aminobutanoate [cytosol]
   Genes: ND

414. 4-Aminobutanoate transport
   4-Aminobutanoate [cytosol] <-> 4-Aminobutanoate [mitochondrion]
   Genes: ND

415. D-Lactate transport
   D-Lactate [extracellular space] <-> D-Lactate [cytosol]
   Genes: ND

416. D-Lactate transport
   D-Lactate [cytosol] <-> D-Lactate [mitochondrion]
   Genes: ND

417. 3,4-Dihydroxy-L-phenylalanine transport
   3,4-Dihydroxy-L-phenylalanine [extracellular space] <-> 3,4-Dihydroxy-L-phenylalanine [cytosol]
   Genes: ND

418. 4-Hydroxyphenylacetate transport
   4-Hydroxyphenylacetate [cytosol] <-> 4-Hydroxyphenylacetate [extracellular space]
   Genes: ND

419. Pyridoxamine transport
   Pyridoxamine [extracellular space] <-> Pyridoxamine [cytosol]
   Genes: ND

420. (S)-3-Hydroxybutanoate transport
   (S)-3-Hydroxybutanoate [extracellular space] <-> (S)-3-Hydroxybutanoate [cytosol]
   Genes: ND

421. (S)-3-Hydroxybutanoate transport
   (S)-3-Hydroxybutanoate [cytosol] <-> (S)-3-Hydroxybutanoate [mitochondrion]
   Genes: ND

422. Na+/K+ exchanging ATPase
   ATP [cytosol] + H2O [cytosol] + 2 potassium [extracellular space] + 3 Sodium [cytosol] -> ADP [cytosol] + H+ [cytosol] + Phosphate [cytosol] + 2 potassium [cytosol] + 3 Sodium [extracellular space]
   Genes: (eat-6 or catp-4 or catp-3 or catp-2 or catp-1) and (nkb-1 or nkb-2 or nkb-3)

423. potassium and Sodium and D-Aspartate transport
   potassium [cytosol] + 3 Sodium [extracellular space] + D-Aspartate [extracellular space] -> D-Aspartate [cytosol] + potassium [extracellular space] + 3 Sodium [cytosol]
   Genes: ND

424. potassium transport
   potassium [extracellular space] <-> potassium [cytosol]
   Genes: ND

425. chloride uptake with hydroxide exchange
   2 Chloride [extracellular space] + hydroxide ion [cytosol] -> 2 Chloride [cytosol] + hydroxide ion [extracellular space]
   Genes: ND

426. Sulfate and Chloride transport
   Chloride [cytosol] + 2 Sulfate [extracellular space] -> 2 Sulfate [cytosol] + Chloride [extracellular space]
   Genes: ND

427. Bicarbonate and Chloride transport
   Bicarbonate [extracellular space] + Chloride [cytosol] <-> Bicarbonate [cytosol] + Chloride [extracellular space]
   Genes: ND

428. Bicarbonate and Chloride transport
   2 Bicarbonate [cytosol] + Chloride [extracellular space] -> 2 Bicarbonate [extracellular space] + Chloride [cytosol]
   Genes: ND

429. Bilirubin beta-diglucuronide and Bicarbonate transport
   Bicarbonate [cytosol] + Bilirubin beta-diglucuronide [extracellular space] <-> Bicarbonate [extracellular space] + Bilirubin beta-diglucuronide [cytosol]
   Genes: ND

430. Bicarbonate and Prostaglandin D2 transport
   Bicarbonate [cytosol] + Prostaglandin D2 [extracellular space] <-> Prostaglandin D2 [cytosol] + Bicarbonate [extracellular space]
   Genes: ND

431. Bicarbonate and Cholate transport
   Bicarbonate [cytosol] + Cholate [extracellular space] <-> Cholate [cytosol] + Bicarbonate [extracellular space]
   Genes: ND

432. Cholate transport
   ATP [cytosol] + H2O [cytosol] + Cholate [cytosol] -> ADP [cytosol] + H+ [cytosol] + Phosphate [cytosol] + Cholate [extracellular space]
   Genes: ND

433. Sodium and Cholate transport
   2 Sodium [extracellular space] + Cholate [extracellular space] -> Cholate [cytosol] + 2 Sodium [cytosol]
   Genes: ND

434. Bicarbonate and Bilirubin transport
   Bicarbonate [cytosol] + Bilirubin [extracellular space] <-> Bicarbonate [extracellular space] + Bilirubin [cytosol]
   Genes: ND

435. Bicarbonate and Chloride transport
   Bicarbonate [cytosol] + 2 Chloride [extracellular space] -> Bicarbonate [extracellular space] + 2 Chloride [cytosol]
   Genes: ND

436. Iodide and Chloride transport
   2 Iodide [cytosol] + Chloride [extracellular space] -> Chloride [cytosol] + 2 Iodide [extracellular space]
   Genes: ND

437. iodide transport
   Iodide [extracellular space] <-> Iodide [cytosol]
   Genes: ND

438. 2-Oxobutanoate transport (mitochondria/cytosol)
   2-Oxobutanoate [mitochondrion] -> 2-Oxobutanoate [cytosol]
   Genes: ND

439. 2-Oxobutanoate transport (cytosol/mitochondria)
   2-Oxobutanoate [cytosol] -> 2-Oxobutanoate [mitochondrion]
   Genes: ND

440. cholesterol uptake
   Cholesterol [extracellular space] -> Cholesterol [cytosol]
   Genes: chup-1

441. Cholesterol transport
   Cholesterol [cytosol] <-> Cholesterol [mitochondrion]
   Genes: ND

442. Cholesterol transport
   ATP [cytosol] + H2O [cytosol] + Cholesterol [cytosol] -> ADP [cytosol] + H+ [cytosol] + Phosphate [cytosol] + Cholesterol [extracellular space]
   Genes: ND

Subsystem: Transport